# De Novo Triacylglycerol Biosynthesis TG(22:1(13Z)/18:3(6Z,9Z,12Z)/22:5(4Z,7Z,10Z,13Z,16Z)) (PW174114)

Organism: Rattus norvegicus
Category: Metabolic
Propagated by homology from PW024505

## Summary
A triglyceride (TG, triacylglycerol, TAG, or triacylglyceride) is an ester derived from glycerol and three fatty acids. Triglycerides are the main constituents of body fat in humans and other animals, as well as vegetable fat. They are also present in the blood to enable the bidirectional transference of adipose fat and blood glucose from the liver, and are a major component of human skin oils. (Wikipedia) De novo biosynthesis of triglycerides is also known as the phosphatidic acid pathway, and it is mainly associated with the liver and adipose tissue. All membrane-localized enzymes are coloured dark green in the image. First, dihydroxyacetone phosphate (or glycerone phosphate) from glycolysis is used by the cytosolic enzyme glycerol-3-phosphate dehydrogenase [NAD(+)] to synthesize sn-glycerol 3-phosphate. Second, the mitochondrial outer membrane enzyme glycerol-3-phosphate acyltransferase esterifies an acyl-group to the sn-1 position of sn-glycerol 3-phosphate to form 1-acyl-sn-glycerol 3-phosphate (lysophosphatidic acid or LPA). The next three steps are localized to the endoplasmic reticulum membrane. The enzyme 1-acyl-sn-glycerol-3-phosphate acyltransferase converts LPA into phosphatidic acid (1,2-diacyl-sn-glycerol 3-phosphate) by esterifying an acyl-group to the sn-2 position of the glycerol backbone. Next, magnesium-dependent phosphatidate phosphatase catalyzes the conversion of phosphatidic acid into diacylglycerol. Last, the enzyme diacylglycerol O-acyltransferase synthesizes triacylglycerol from diacylglycerol and a fatty acyl-CoA.

## Proteins
Glycerol-3-phosphate dehydrogenase [NAD(+)], cytoplasmic (Gpd1, Q5I0F4)

## Metabolites
Coenzyme A; DG(22:1(13Z)/18:3(6Z,9Z,12Z)/0:0); Dihydroxyacetone phosphate; Erucoyl-CoA; Glycerol 3-phosphate; Hydrogen Ion; LysoPA(22:1(13Z)/0:0); NAD; NADH; Osbondoyl-CoA; PA(22:1(13Z)/18:3(6Z,9Z,12Z)); Phosphate; TG(22:1(13Z)/18:3(6Z,9Z,12Z)/22:5(4Z,7Z,10Z,13Z,16Z)); Water; γ-Linolenoyl-CoA

## Reactions among these elements
1. Dihydroxyacetone phosphate + NADH => Glycerol 3-phosphate + NAD; enzyme: Glycerol-3-phosphate dehydrogenase [NAD(+)], cytoplasmic
2. Erucoyl-CoA + Glycerol 3-phosphate => Coenzyme A + LysoPA(22:1(13Z)/0:0); enzyme: Glycerol-3-phosphate acyltransferase (Gpat2)
3. LysoPA(22:1(13Z)/0:0) + γ-Linolenoyl-CoA => Coenzyme A + PA(22:1(13Z)/18:3(6Z,9Z,12Z)); enzyme: 1-Acyl-sn-glycerol-3-phosphate acyltransferase
4. PA(22:1(13Z)/18:3(6Z,9Z,12Z)) + Water => DG(22:1(13Z)/18:3(6Z,9Z,12Z)/0:0) + Phosphate; enzyme: Phosphatidate phosphatase
5. DG(22:1(13Z)/18:3(6Z,9Z,12Z)/0:0) + Osbondoyl-CoA => TG(22:1(13Z)/18:3(6Z,9Z,12Z)/22:5(4Z,7Z,10Z,13Z,16Z)) + Coenzyme A; enzyme: Diacylglycerol O-acyltransferase